EMBL GEMs Phaeobacter gallaeciensis JL2886: Transport, Inner Membrane
Organism: Phaeobacter gallaeciensis JL2886
110 reactions and 81 genes.
The model file names no subsystems; reactions are grouped by the subsystem or pathway that their identifiers have in BiGG, VMH, KEGG or MetaCyc, so a group may be only a fragment of its pathway.

1. 2-Acyl-sn-glycero-3-phosphoethanolamine (n-C14:1) transporter via facilitated diffusion (periplasm) (2AGPE141tipp)
   2-Acyl-sn-glycero-3-phosphoethanolamine (n-C14:1) [periplasm] → 2-Acyl-sn-glycero-3-phosphoethanolamine (n-C14:1) [cytosol]

2. 2-Acyl-sn-glycero-3-phosphoglycerol (n-C14:0) transporter via facilitated diffusion (periplasm) (2AGPG140tipp)
   2-Acyl-sn-glycero-3-phosphoglycerol (n-C14:0) [periplasm] → 2-Acyl-sn-glycero-3-phosphoglycerol (n-C14:0) [cytosol]

3. 2-Acyl-sn-glycero-3-phosphoglycerol (n-C14:1) transporter via facilitated diffusion (periplasm) (2AGPG141tipp)
   2-Acyl-sn-glycero-3-phosphoglycerol (n-C14:1) [periplasm] → 2-Acyl-sn-glycero-3-phosphoglycerol (n-C14:1) [cytosol]

4. H+/Isovalerate symport (periplasm) (3MBt2pp)
   H+ [periplasm] + 3-Methylbutanoic acid [periplasm] → H+ [cytosol] + 3-Methylbutanoic acid [cytosol]
   Genes: WP_065270514.1

5. Na+/Isovalerate symport (periplasm) (3MBt4pp)
   Sodium [periplasm] + 3-Methylbutanoic acid [periplasm] → Sodium [cytosol] + 3-Methylbutanoic acid [cytosol]
   Genes: WP_065270514.1

6. 3OXOADPt LPAREN pp RPAREN (3OXOADPt_pp)
   H+ [periplasm] + 3-Oxoadipate [periplasm] ⇌ H+ [cytosol] + 3-Oxoadipate [cytosol]
   Genes: WP_065270506.1

7. 4 hydroxyphenylacetate transport in via proton symport periplasm (4HOXPACt2pp)
   H+ [periplasm] + 4-Hydroxyphenylacetate [periplasm] → H+ [cytosol] + 4-Hydroxyphenylacetate [cytosol]
   Genes: WP_065272363.1

8. Acetate reversible transport via proton symport (periplasm) (ACt2rpp)
   Acetate [periplasm] + H+ [periplasm] ⇌ Acetate [cytosol] + H+ [cytosol]
   Genes: WP_065270514.1

9. Na+/Acetate symport (periplasm) (ACt4pp)
   Acetate [periplasm] + Sodium [periplasm] ⇌ Acetate [cytosol] + Sodium [cytosol]
   Genes: WP_065270514.1

10. Adenosine transport in via proton symport (periplasm) (ADNt2pp)
   Adenosine [periplasm] + H+ [periplasm] ⇌ Adenosine [cytosol] + H+ [cytosol]

11. D-alanyl-D-alanine (DalaDala) transport via ABC system (periplasm) (ALAALAabcpp)
   ATP [cytosol] + H2O [cytosol] + D-Alanyl-D-alanine [periplasm] → ADP [cytosol] + D-Alanyl-D-alanine [cytosol] + H+ [cytosol] + Phosphate [cytosol]
   Genes: (WP_065270359.1 and WP_065270360.1 and WP_065271934.1 and WP_065272429.1 and WP_065272430.1) or (WP_065270360.1 and WP_065271934.1 and WP_065272427.1 and WP_065272429.1 and WP_065272430.1) or (WP_065270361.1 and WP_065271240.1 and WP_065271241.1 and WP_065271756.1 and WP_065271933.1) or (WP_065270361.1 and WP_065271240.1 and WP_065271241.1 and WP_065271933.1 and WP_065272427.1) or (WP_065270361.1 and WP_065271240.1 and WP_065271756.1 and WP_065271931.1 and WP_065271933.1) or (WP_065270361.1 and WP_065271240.1 and WP_065271931.1 and WP_065271933.1 and WP_065272427.1)

12. Arsenite transporter via sodium antiport (periplasm) (ASO3t4pp)
   Arsenite [cytosol] + Sodium [periplasm] → Sodium [cytosol] + Arsenite [periplasm]
   Genes: WP_065270956.1

13. L-aspartate transport via ABC system (periplasm) (ASPabcpp), EC 3.6.3.21
   ATP [cytosol] + H2O [cytosol] + L-Aspartate [periplasm] → ADP [cytosol] + L-Aspartate [cytosol] + H+ [cytosol] + Phosphate [cytosol]
   Genes: WP_065271437.1 and WP_065271438.1 and WP_065273588.1 and WP_082996035.1

14. Butanol transport via proton symport (periplasm) (BTOHt2rpp)
   H+ [periplasm] + Butanol [periplasm] ⇌ H+ [cytosol] + Butanol [cytosol]

15. Butyrate transport via proton symport, reversible (periplasm) (BUTt2rpp)
   Butyrate (n-C4:0) [periplasm] + H+ [periplasm] ⇌ Butyrate (n-C4:0) [cytosol] + H+ [cytosol]
   Genes: WP_065270514.1

16. Butyrate transport via sodium symport (periplasm) (BUTt4pp)
   Butyrate (n-C4:0) [periplasm] + Sodium [periplasm] → Butyrate (n-C4:0) [cytosol] + Sodium [cytosol]
   Genes: WP_065270514.1

17. Benzaldehyde transport in via proton symport (periplasm) (BZALt2pp)
   H+ [periplasm] + Benzaldehyde [periplasm] → H+ [cytosol] + Benzaldehyde [cytosol]

18. Catechol transport via diffusion   periplasm (CATECHOLtpp)
   Catechol [periplasm] ⇌ Catechol [cytosol]

19. L-Cysteinylglycine (Cys-Gly) transport via ABC system (periplasm) (CGLYabcpp)
   ATP [cytosol] + H2O [cytosol] + Cys-Gly [periplasm] → ADP [cytosol] + Cys-Gly [cytosol] + H+ [cytosol] + Phosphate [cytosol]
   Genes: (WP_065270361.1 and WP_065271240.1 and WP_065271241.1 and WP_065271756.1 and WP_065271933.1) or (WP_065270361.1 and WP_065271240.1 and WP_065271241.1 and WP_065271933.1 and WP_065272427.1) or (WP_065270361.1 and WP_065271240.1 and WP_065271756.1 and WP_065271931.1 and WP_065271933.1) or (WP_065270361.1 and WP_065271240.1 and WP_065271931.1 and WP_065271933.1 and WP_065272427.1)

20. CO2 transporter via diffusion (periplasm) (CO2tpp)
   CO2 [periplasm] ⇌ CO2 [cytosol]
   Genes: none (spontaneous)

21. L-carnitine transport via ABC system (periplasm) (CRNabcpp)
   ATP [cytosol] + H2O [cytosol] + L-Carnitine [periplasm] → ADP [cytosol] + L-Carnitine [cytosol] + H+ [cytosol] + Phosphate [cytosol]

22. L-carnitine outward transport (H+ antiport) (CRNt2rpp)
   L-Carnitine [periplasm] + H+ [periplasm] ⇌ L-Carnitine [cytosol] + H+ [cytosol]
   Genes: WP_065270506.1

23. D-carnitine outward transport (H+ antiport) (CRNDt2rpp)
   D-Carnitine [periplasm] + H+ [periplasm] ⇌ D-Carnitine [cytosol] + H+ [cytosol]
   Genes: WP_065270506.1

24. L-cysteine export via facilitated transport (CYStpp)
   L-Cysteine [cytosol] → L-Cysteine [periplasm]
   Genes: WP_065271335.1 or WP_065273256.1

25. Cytidine transport in via proton symport (periplasm) (CYTDt2pp)
   Cytidine [periplasm] + H+ [periplasm] ⇌ Cytidine [cytosol] + H+ [cytosol]

26. D-alanine transport in via proton symport (periplasm) (DALAt2pp)
   D-Alanine [periplasm] + H+ [periplasm] → D-Alanine [cytosol] + H+ [cytosol]

27. Ethanol reversible transport via diffusion (periplasm) (ETOHtrpp)
   Ethanol [periplasm] ⇌ Ethanol [cytosol]
   Genes: none (spontaneous)

28. Fatty-acid--CoA ligase (isobutanoate transport via vectoral Co-A coupling) (FACOAL40It2pp)
   ATP [cytosol] + CoA [cytosol] + H+ [periplasm] + Isobutyrate [periplasm] → AMP [cytosol] + H+ [cytosol] + Diphosphate [cytosol] + Isobutyryl-CoA [cytosol]

29. Ferulate transport via diffusion   periplasm (FERtpp)
   Ferulate [periplasm] ⇌ Ferulate [cytosol]

30. Sn-glycerol-3-phosphocholine transport via ABC system (periplasm) (G3PCabcpp)
   ATP [cytosol] + H2O [cytosol] + Sn-Glycero-3-phosphocholine [periplasm] → ADP [cytosol] + Sn-Glycero-3-phosphocholine [cytosol] + H+ [cytosol] + Phosphate [cytosol]
   Genes: (WP_065271223.1 and WP_065271591.1 and WP_065271592.1 and WP_082996040.1) or (WP_065271591.1 and WP_065271592.1 and WP_065271593.1 and WP_082996040.1)

31. Sn-glycerol-3-phosphoethanolamine transport via ABC system (periplasm) (G3PEabcpp)
   ATP [cytosol] + H2O [cytosol] + Sn-Glycero-3-phosphoethanolamine [periplasm] → ADP [cytosol] + Sn-Glycero-3-phosphoethanolamine [cytosol] + H+ [cytosol] + Phosphate [cytosol]
   Genes: (WP_065271223.1 and WP_065271591.1 and WP_065271592.1 and WP_082996040.1) or (WP_065271591.1 and WP_065271592.1 and WP_065271593.1 and WP_082996040.1)

32. Sn-glycerol-3-phosphoglycerol transport via ABC system (periplasm) (G3PGabcpp)
   ATP [cytosol] + H2O [cytosol] + Glycerophosphoglycerol [periplasm] → ADP [cytosol] + Glycerophosphoglycerol [cytosol] + H+ [cytosol] + Phosphate [cytosol]
   Genes: (WP_065271223.1 and WP_065271591.1 and WP_065271592.1 and WP_082996040.1) or (WP_065271591.1 and WP_065271592.1 and WP_065271593.1 and WP_082996040.1)

33. Sn-glycerol-3-phosphoethanolamine transport via ABC system (periplasm) (G3PIabcpp)
   ATP [cytosol] + H2O [cytosol] + Sn-Glycero-3-phospho-1-inositol [periplasm] → ADP [cytosol] + Sn-Glycero-3-phospho-1-inositol [cytosol] + H+ [cytosol] + Phosphate [cytosol]
   Genes: (WP_065271223.1 and WP_065271591.1 and WP_065271592.1 and WP_082996040.1) or (WP_065271591.1 and WP_065271592.1 and WP_065271593.1 and WP_082996040.1)

34. Sn-glycerol-3-phosphoserine transport via ABC system (periplasm) (G3PSabcpp)
   ATP [cytosol] + H2O [cytosol] + Glycerophosphoserine [periplasm] → ADP [cytosol] + Glycerophosphoserine [cytosol] + H+ [cytosol] + Phosphate [cytosol]
   Genes: (WP_065271223.1 and WP_065271591.1 and WP_065271592.1 and WP_082996040.1) or (WP_065271591.1 and WP_065271592.1 and WP_065271593.1 and WP_082996040.1)

35. D-glucose transport via ABC system (periplasm) (GLCabcpp), EC 3.6.3.17
   ATP [cytosol] + H2O [cytosol] + D-Glucose [periplasm] → ADP [cytosol] + D-Glucose [cytosol] + H+ [cytosol] + Phosphate [cytosol]
   Genes: WP_065272826.1 and WP_065272827.1 and WP_065272828.1 and WP_065273755.1

36. L-glutamate transport via ABC system (periplasm) (GLUabcpp), EC 3.6.3.21
   ATP [cytosol] + H2O [cytosol] + L-Glutamate [periplasm] → ADP [cytosol] + L-Glutamate [cytosol] + H+ [cytosol] + Phosphate [cytosol]
   Genes: WP_065271437.1 and WP_065271438.1 and WP_065273588.1 and WP_082996035.1

37. Sn-Glycerol 2-phosphate transport via ABC system (periplasm) (GLYC2Pabcpp)
   ATP [cytosol] + H2O [cytosol] + Glycerol 2-phosphate [periplasm] → ADP [cytosol] + Glycerol 2-phosphate [cytosol] + H+ [cytosol] + Phosphate [cytosol]
   Genes: (WP_065271223.1 and WP_065271591.1 and WP_065271592.1 and WP_082996040.1) or (WP_065271591.1 and WP_065271592.1 and WP_065271593.1 and WP_082996040.1)

38. Sn-Glycerol 3-phosphate transport via ABC system (periplasm) (GLYC3Pabcpp), EC 3.6.3.20
   ATP [cytosol] + H2O [cytosol] + Glycerol 3-phosphate [periplasm] → ADP [cytosol] + Glycerol 3-phosphate [cytosol] + H+ [cytosol] + Phosphate [cytosol]
   Genes: (WP_065271223.1 and WP_065271591.1 and WP_065271592.1 and WP_082996040.1) or (WP_065271591.1 and WP_065271592.1 and WP_065271593.1 and WP_082996040.1)

39. Glycolate transport via proton symport, reversible (periplasm) (GLYCLTt2rpp)
   Glycolate [periplasm] + H+ [periplasm] ⇌ Glycolate [cytosol] + H+ [cytosol]
   Genes: WP_065273313.1

40. Glycerol transport via channel (periplasm) (GLYCtpp)
   Glycerol [cytosol] ⇌ Glycerol [periplasm]
   Genes: none (spontaneous)

41. H2O transport via diffusion (periplasm) (H2Otpp)
   H2O [periplasm] ⇌ H2O [cytosol]
   Genes: none (spontaneous)

42. Hexanoate transport via proton symport, reversible (periplasm) (HEXt2rpp)
   H+ [periplasm] + Hexanoate (n-C6:0) [periplasm] ⇌ H+ [cytosol] + Hexanoate (n-C6:0) [cytosol]

43. L-histidine transport via ABC system (periplasm) (HISabcpp), EC 3.6.3.21
   ATP [cytosol] + H2O [cytosol] + L-Histidine [periplasm] → ADP [cytosol] + H+ [cytosol] + L-Histidine [cytosol] + Phosphate [cytosol]
   Genes: (WP_065272819.1 and WP_065273706.1) or (WP_065270692.1 and WP_065272819.1 and WP_065273507.1 and WP_082995986.1) or (WP_065271437.1 and WP_065271438.1 and WP_065273588.1 and WP_082996035.1) or (WP_065270267.1 and WP_065270268.1 and WP_065270269.1 and WP_065270270.1 and WP_082995958.1)

44. L-histidine reversible transport via proton symport (periplasm) (HISt2rpp)
   H+ [periplasm] + L-Histidine [periplasm] ⇌ H+ [cytosol] + L-Histidine [cytosol]

45. L-isoleucine transport via ABC system (periplasm) (ILEabcpp)
   ATP [cytosol] + H2O [cytosol] + L-Isoleucine [periplasm] → ADP [cytosol] + H+ [cytosol] + L-Isoleucine [cytosol] + Phosphate [cytosol]
   Genes: (WP_065271437.1 and WP_065271438.1 and WP_065273588.1 and WP_082996035.1) or (WP_065270840.1 and WP_065271496.1 and WP_065272843.1 and WP_065272844.1 and WP_082995958.1)

46. KDO(2)-lipid IV A transport via ABC system (periplasm) (K2L4Aabcpp)
   ATP [cytosol] + H2O [cytosol] + KDO(2)-lipid IV(A) [cytosol] → ADP [cytosol] + H+ [cytosol] + Phosphate [cytosol] + KDO(2)-lipid IV(A) [periplasm]
   Genes: WP_065270810.1 or WP_065270886.1 or WP_065272062.1

47. L-leucine transport via ABC system (periplasm) (LEUabcpp)
   ATP [cytosol] + H2O [cytosol] + L-Leucine [periplasm] → ADP [cytosol] + H+ [cytosol] + L-Leucine [cytosol] + Phosphate [cytosol]
   Genes: (WP_065270547.1 and WP_065271784.1 and WP_065272843.1 and WP_065272844.1) or (WP_065271437.1 and WP_065271438.1 and WP_065273588.1 and WP_082996035.1) or (WP_065270267.1 and WP_065270268.1 and WP_065270269.1 and WP_065270270.1 and WP_082995958.1) or (WP_065270840.1 and WP_065271496.1 and WP_065272843.1 and WP_065272844.1 and WP_082995958.1)

48. Methanol reversible transport via diffusion (periplasm) (MEOHtrpp)
   Methanol [periplasm] ⇌ Methanol [cytosol]
   Genes: none (spontaneous)

49. L-methionine transport via ABC system (periplasm) (METabcpp)
   ATP [cytosol] + H2O [cytosol] + L-Methionine [periplasm] → ADP [cytosol] + H+ [cytosol] + L-Methionine [cytosol] + Phosphate [cytosol]
   Genes: (WP_065271713.1 and WP_065272776.1) or (WP_065271437.1 and WP_065271438.1 and WP_065273588.1 and WP_082996035.1)

50. Nitrate transport via ABC system (periplasm) (NO3abcpp), EC 3.6.3.26
   ATP [cytosol] + H2O [cytosol] + Nitrate [periplasm] → ADP [cytosol] + H+ [cytosol] + Nitrate [cytosol] + Phosphate [cytosol]
   Genes: WP_065272440.1 and WP_065272442.1

51. Oxalate:Formate antiporter (periplasm) (OXFOt4pp)
   Formate [cytosol] + Oxalate [periplasm] ⇌ Oxalate [cytosol] + Formate [periplasm]
   Genes: WP_065270949.1

52. Phosphatidate transport via ABC system (n-C12:0, periplasm) (PA120abcpp)
   ATP [cytosol] + H2O [cytosol] + 1,2-didodecanoyl-sn-glycerol 3-phosphate [cytosol] → ADP [cytosol] + H+ [cytosol] + Phosphate [cytosol] + 1,2-didodecanoyl-sn-glycerol 3-phosphate [periplasm]
   Genes: WP_065270810.1 or WP_065270886.1 or WP_065272062.1

53. Phosphatidate transport via ABC system (n-C14:0, periplasm) (PA140abcpp)
   ATP [cytosol] + H2O [cytosol] + 1,2-ditetradecanoyl-sn-glycerol 3-phosphate [cytosol] → ADP [cytosol] + H+ [cytosol] + Phosphate [cytosol] + 1,2-ditetradecanoyl-sn-glycerol 3-phosphate [periplasm]
   Genes: WP_065270810.1 or WP_065270886.1 or WP_065272062.1

54. Phosphatidate transport via ABC system (n-C14:1, periplasm) (PA141abcpp)
   ATP [cytosol] + H2O [cytosol] + 1,2-ditetradec-7-enoyl-sn-glycerol 3-phosphate [cytosol] → ADP [cytosol] + H+ [cytosol] + Phosphate [cytosol] + 1,2-ditetradec-7-enoyl-sn-glycerol 3-phosphate [periplasm]
   Genes: WP_065270810.1 or WP_065270886.1 or WP_065272062.1

55. Phosphatidate transport via ABC system (n-C16:0, periplasm) (PA160abcpp)
   ATP [cytosol] + H2O [cytosol] + 1,2-dihexadecanoyl-sn-glycerol 3-phosphate [cytosol] → ADP [cytosol] + H+ [cytosol] + Phosphate [cytosol] + 1,2-dihexadecanoyl-sn-glycerol 3-phosphate [periplasm]
   Genes: WP_065270810.1 or WP_065270886.1 or WP_065272062.1

56. Phosphatidate transport via ABC system (n-C16:1, periplasm) (PA161abcpp)
   ATP [cytosol] + H2O [cytosol] + 1,2-dihexadec-9-enoyl-sn-glycerol 3-phosphate [cytosol] → ADP [cytosol] + H+ [cytosol] + Phosphate [cytosol] + 1,2-dihexadec-9-enoyl-sn-glycerol 3-phosphate [periplasm]
   Genes: WP_065270810.1 or WP_065270886.1 or WP_065272062.1

57. Phosphatidate transport via ABC system (n-C18:0, periplasm) (PA180abcpp)
   ATP [cytosol] + H2O [cytosol] + 1,2-dioctadecanoyl-sn-glycerol 3-phosphate [cytosol] → ADP [cytosol] + H+ [cytosol] + Phosphate [cytosol] + 1,2-dioctadecanoyl-sn-glycerol 3-phosphate [periplasm]
   Genes: WP_065270810.1 or WP_065270886.1 or WP_065272062.1

58. Phosphatidate transport via ABC system (n-C18:1, periplasm) (PA181abcpp)
   ATP [cytosol] + H2O [cytosol] + 1,2-dioctadec-11-enoyl-sn-glycerol 3-phosphate [cytosol] → ADP [cytosol] + H+ [cytosol] + Phosphate [cytosol] + 1,2-dioctadec-11-enoyl-sn-glycerol 3-phosphate [periplasm]
   Genes: WP_065270810.1 or WP_065270886.1 or WP_065272062.1

59. Phosphatidylethanolamine transport via ABC system (n-C12:0, periplasm) (PE120abcpp)
   ATP [cytosol] + H2O [cytosol] + Phosphatidylethanolamine (didodecanoyl, n-C12:0) [cytosol] → ADP [cytosol] + H+ [cytosol] + Phosphate [cytosol] + Phosphatidylethanolamine (didodecanoyl, n-C12:0) [periplasm]
   Genes: WP_065270810.1 or WP_065270886.1 or WP_065272062.1

60. Phosphatidylethanolamine transport via ABC system (n-C14:0, periplasm) (PE140abcpp)
   ATP [cytosol] + H2O [cytosol] + Phosphatidylethanolamine (ditetradecanoyl, n-C14:0) [cytosol] → ADP [cytosol] + H+ [cytosol] + Phosphate [cytosol] + Phosphatidylethanolamine (ditetradecanoyl, n-C14:0) [periplasm]
   Genes: WP_065270810.1 or WP_065270886.1 or WP_065272062.1

61. Phosphatidylethanolamine transport via ABC system (n-C14:1, periplasm) (PE141abcpp)
   ATP [cytosol] + H2O [cytosol] + Phosphatidylethanolamine (ditetradec-7-enoyl, n-C14:1) [cytosol] → ADP [cytosol] + H+ [cytosol] + Phosphate [cytosol] + Phosphatidylethanolamine (ditetradec-7-enoyl, n-C14:1) [periplasm]
   Genes: WP_065270810.1 or WP_065270886.1 or WP_065272062.1

62. Phosphatidylethanolamine transport via ABC system (n-C16:0, periplasm) (PE160abcpp)
   ATP [cytosol] + H2O [cytosol] + Phosphatidylethanolamine (dihexadecanoyl, n-C16:0) [cytosol] → ADP [cytosol] + H+ [cytosol] + Phosphate [cytosol] + Phosphatidylethanolamine (dihexadecanoyl, n-C16:0) [periplasm]
   Genes: WP_065270810.1 or WP_065270886.1 or WP_065272062.1

63. Phosphatidylethanolamine transport via ABC system (n-C16:1, periplasm) (PE161abcpp)
   ATP [cytosol] + H2O [cytosol] + Phosphatidylethanolamine (dihexadec-9enoyl, n-C16:1) [cytosol] → ADP [cytosol] + H+ [cytosol] + Phosphate [cytosol] + Phosphatidylethanolamine (dihexadec-9enoyl, n-C16:1) [periplasm]
   Genes: WP_065270810.1 or WP_065270886.1 or WP_065272062.1

64. Phosphatidylethanolamine transport via ABC system (n-C18:0, periplasm) (PE180abcpp)
   ATP [cytosol] + H2O [cytosol] + Phosphatidylethanolamine (dioctadecanoyl, n-C18:0) [cytosol] → ADP [cytosol] + H+ [cytosol] + Phosphate [cytosol] + Phosphatidylethanolamine (dioctadecanoyl, n-C18:0) [periplasm]
   Genes: WP_065270810.1 or WP_065270886.1 or WP_065272062.1

65. Phosphatidylethanolamine transport via ABC system (n-C18:1, periplasm) (PE181abcpp)
   ATP [cytosol] + H2O [cytosol] + Phosphatidylethanolamine (dioctadec-11-enoyl, n-C18:1) [cytosol] → ADP [cytosol] + H+ [cytosol] + Phosphate [cytosol] + Phosphatidylethanolamine (dioctadec-11-enoyl, n-C18:1) [periplasm]
   Genes: WP_065270810.1 or WP_065270886.1 or WP_065272062.1

66. Phosphatidylglycerol transport via ABC system (n-C12:0, periplasm) (PG120abcpp)
   ATP [cytosol] + H2O [cytosol] + Phosphatidylglycerol (didodecanoyl, n-C12:0) [cytosol] → ADP [cytosol] + H+ [cytosol] + Phosphate [cytosol] + Phosphatidylglycerol (didodecanoyl, n-C12:0) [periplasm]
   Genes: WP_065270810.1 or WP_065270886.1 or WP_065272062.1

67. Phosphatidylglycerol transport via ABC system (n-C14:0, periplasm) (PG140abcpp)
   ATP [cytosol] + H2O [cytosol] + Phosphatidylglycerol (ditetradecanoyl, n-C14:0) [cytosol] → ADP [cytosol] + H+ [cytosol] + Phosphate [cytosol] + Phosphatidylglycerol (ditetradecanoyl, n-C14:0) [periplasm]
   Genes: WP_065270810.1 or WP_065270886.1 or WP_065272062.1

68. Phosphatidylglycerol transport via ABC system (n-C14:1, periplasm) (PG141abcpp)
   ATP [cytosol] + H2O [cytosol] + Phosphatidylglycerol (ditetradec-7-enoyl, n-C14:1) [cytosol] → ADP [cytosol] + H+ [cytosol] + Phosphate [cytosol] + Phosphatidylglycerol (ditetradec-7-enoyl, n-C14:1) [periplasm]
   Genes: WP_065270810.1 or WP_065270886.1 or WP_065272062.1

69. Phosphatidylglycerol transport via ABC system (n-C16:0, periplasm) (PG160abcpp)
   ATP [cytosol] + H2O [cytosol] + Phosphatidylglycerol (dihexadecanoyl, n-C16:0) [cytosol] → ADP [cytosol] + H+ [cytosol] + Phosphate [cytosol] + Phosphatidylglycerol (dihexadecanoyl, n-C16:0) [periplasm]
   Genes: WP_065270810.1 or WP_065270886.1 or WP_065272062.1

70. Phosphatidylglycerol transport via ABC system (n-C16:1, periplasm) (PG161abcpp)
   ATP [cytosol] + H2O [cytosol] + Phosphatidylglycerol (dihexadec-9-enoyl, n-C16:1) [cytosol] → ADP [cytosol] + H+ [cytosol] + Phosphate [cytosol] + Phosphatidylglycerol (dihexadec-9-enoyl, n-C16:1) [periplasm]
   Genes: WP_065270810.1 or WP_065270886.1 or WP_065272062.1

71. Phosphatidylglycerol transport via ABC system (n-C18:0, periplasm) (PG180abcpp)
   ATP [cytosol] + H2O [cytosol] + Phosphatidylglycerol (dioctadecanoyl, n-C18:0) [cytosol] → ADP [cytosol] + H+ [cytosol] + Phosphate [cytosol] + Phosphatidylglycerol (dioctadecanoyl, n-C18:0) [periplasm]
   Genes: WP_065270810.1 or WP_065270886.1 or WP_065272062.1

72. Phosphatidylglycerol transport via ABC system (n-C18:1, periplasm) (PG181abcpp)
   ATP [cytosol] + H2O [cytosol] + Phosphatidylglycerol (dioctadec-11-enoyl, n-C18:1) [cytosol] → ADP [cytosol] + H+ [cytosol] + Phosphate [cytosol] + Phosphatidylglycerol (dioctadec-11-enoyl, n-C18:1) [periplasm]
   Genes: WP_065270810.1 or WP_065270886.1 or WP_065272062.1

73. Phosphatidylglycerophosphate transport via ABC system (n-C12:0, periplasm) (PGP120abcpp)
   ATP [cytosol] + H2O [cytosol] + Phosphatidylglycerophosphate (didodecanoyl, n-C12:0) [cytosol] → ADP [cytosol] + H+ [cytosol] + Phosphate [cytosol] + Phosphatidylglycerophosphate (didodecanoyl, n-C12:0) [periplasm]
   Genes: WP_065270810.1 or WP_065270886.1 or WP_065272062.1

74. Phosphatidylglycerophosphate transport via ABC system (n-C14:0, periplasm) (PGP140abcpp)
   ATP [cytosol] + H2O [cytosol] + Phosphatidylglycerophosphate (ditetradecanoyl, n-C14:0) [cytosol] → ADP [cytosol] + H+ [cytosol] + Phosphate [cytosol] + Phosphatidylglycerophosphate (ditetradecanoyl, n-C14:0) [periplasm]
   Genes: WP_065270810.1 or WP_065270886.1 or WP_065272062.1

75. Phosphatidylglycerophosphate transport via ABC system (n-C14:1, periplasm) (PGP141abcpp)
   ATP [cytosol] + H2O [cytosol] + Phosphatidylglycerophosphate (ditetradec-7-enoyl, n-C14:1) [cytosol] → ADP [cytosol] + H+ [cytosol] + Phosphate [cytosol] + Phosphatidylglycerophosphate (ditetradec-7-enoyl, n-C14:1) [periplasm]
   Genes: WP_065270810.1 or WP_065270886.1 or WP_065272062.1

76. Phosphatidylglycerophosphate transport via ABC system (n-C16:0, periplasm) (PGP160abcpp)
   ATP [cytosol] + H2O [cytosol] + Phosphatidylglycerophosphate (dihexadecanoyl, n-C16:0) [cytosol] → ADP [cytosol] + H+ [cytosol] + Phosphate [cytosol] + Phosphatidylglycerophosphate (dihexadecanoyl, n-C16:0) [periplasm]
   Genes: WP_065270810.1 or WP_065270886.1 or WP_065272062.1

77. Phosphatidylglycerophosphate transport via ABC system (n-C16:1, periplasm) (PGP161abcpp)
   ATP [cytosol] + H2O [cytosol] + Phosphatidylglycerophosphate (dihexadec-9-enoyl, n-C16:1) [cytosol] → ADP [cytosol] + H+ [cytosol] + Phosphate [cytosol] + Phosphatidylglycerophosphate (dihexadec-9-enoyl, n-C16:1) [periplasm]
   Genes: WP_065270810.1 or WP_065270886.1 or WP_065272062.1

78. Phosphatidylglycerophosphate transport via ABC system (n-C18:0, periplasm) (PGP180abcpp)
   ATP [cytosol] + H2O [cytosol] + Phosphatidylglycerophosphate (dioctadecanoyl, n-C18:0) [cytosol] → ADP [cytosol] + H+ [cytosol] + Phosphate [cytosol] + Phosphatidylglycerophosphate (dioctadecanoyl, n-C18:0) [periplasm]
   Genes: WP_065270810.1 or WP_065270886.1 or WP_065272062.1

79. Phosphatidylglycerophosphate transport via ABC system (n-C18:1, periplasm) (PGP181abcpp)
   ATP [cytosol] + H2O [cytosol] + Phosphatidylglycerophosphate (dioctadec-11-enoyl, n-C18:1) [cytosol] → ADP [cytosol] + H+ [cytosol] + Phosphate [cytosol] + Phosphatidylglycerophosphate (dioctadec-11-enoyl, n-C18:1) [periplasm]
   Genes: WP_065270810.1 or WP_065270886.1 or WP_065272062.1

80. Phosphate transport in via three Na+ symporter (periplasm) (PIt7ipp)
   3 Sodium [periplasm] + Phosphate [periplasm] → 3 Sodium [cytosol] + Phosphate [cytosol]
   Genes: WP_065271603.1

81. H+/Propionate symporter (periplasm) (PPAt2pp)
   H+ [periplasm] + Propionate (n-C3:0) [periplasm] → H+ [cytosol] + Propionate (n-C3:0) [cytosol]
   Genes: WP_065270514.1

82. Na+/Propionate symporter (periplasm) (PPAt4pp)
   Sodium [periplasm] + Propionate (n-C3:0) [periplasm] → Sodium [cytosol] + Propionate (n-C3:0) [cytosol]
   Genes: WP_065270514.1

83. L-proline transport via ABC system (periplasm) (PROabcpp)
   ATP [cytosol] + H2O [cytosol] + L-Proline [periplasm] → ADP [cytosol] + H+ [cytosol] + Phosphate [cytosol] + L-Proline [cytosol]
   Genes: (WP_065271437.1 and WP_065271438.1 and WP_065273588.1 and WP_082996035.1) or (WP_065270267.1 and WP_065270268.1 and WP_065270269.1 and WP_065270270.1 and WP_082995958.1)

84. L-proline reversible transport via proton symport (periplasm) (PROt2rpp)
   H+ [periplasm] + L-Proline [periplasm] ⇌ H+ [cytosol] + L-Proline [cytosol]
   Genes: WP_065270506.1

85. L-Prolinylglycine (Pro-Gly) transport via ABC system (periplasm) (PROGLYabcpp)
   ATP [cytosol] + H2O [cytosol] + L-Prolinylglycine [periplasm] → ADP [cytosol] + H+ [cytosol] + Phosphate [cytosol] + L-Prolinylglycine [cytosol]
   Genes: (WP_065270361.1 and WP_065271240.1 and WP_065271241.1 and WP_065271756.1 and WP_065271933.1) or (WP_065270361.1 and WP_065271240.1 and WP_065271241.1 and WP_065271933.1 and WP_065272427.1) or (WP_065270361.1 and WP_065271240.1 and WP_065271756.1 and WP_065271931.1 and WP_065271933.1) or (WP_065270361.1 and WP_065271240.1 and WP_065271931.1 and WP_065271933.1 and WP_065272427.1)

86. Putrescine transport via ABC system (periplasm) (PTRCabcpp), EC 3.6.3.31
   ATP [cytosol] + H2O [cytosol] + Putrescine [periplasm] → ADP [cytosol] + H+ [cytosol] + Phosphate [cytosol] + Putrescine [cytosol]
   Genes: WP_065272161.1 or (WP_065271160.1 and WP_065273560.1 and WP_065273616.1 and WP_082996013.1) or (WP_065272157.1 and WP_065272158.1 and WP_065272159.1 and WP_065273664.1) or (WP_065272157.1 and WP_065272158.1 and WP_065272160.1 and WP_065273664.1) or (WP_065272161.1 and WP_065272162.1 and WP_065272163.1 and WP_065272164.1)

87. Pyruvate reversible transport via proton symport (periplasm) (PYRt2rpp)
   H+ [periplasm] + Pyruvate [periplasm] ⇌ H+ [cytosol] + Pyruvate [cytosol]
   Genes: WP_065270514.1

88. Pyruvate transport via sodium symport (PYRt4pp)
   Sodium [periplasm] + Pyruvate [periplasm] → Sodium [cytosol] + Pyruvate [cytosol]
   Genes: WP_065270514.1

89. Salmochelin S4 transport via ABC system periplasm (SALCHS4abcpp)
   ATP [cytosol] + H2O [cytosol] + Salmochelin-S4 [cytosol] → ADP [cytosol] + H+ [cytosol] + Phosphate [cytosol] + Salmochelin-S4 [periplasm]
   Genes: WP_065271664.1

90. Spermidine transport via ABC system (periplasm) (SPMDabcpp), EC 3.6.3.31
   ATP [cytosol] + H2O [cytosol] + Spermidine [periplasm] → ADP [cytosol] + H+ [cytosol] + Phosphate [cytosol] + Spermidine [cytosol]
   Genes: (WP_065271160.1 and WP_065273560.1 and WP_065273616.1 and WP_082996013.1) or (WP_065272161.1 and WP_065272162.1 and WP_065272163.1 and WP_065272164.1)

91. T4HCINNM transport via diffusion  periplasm (T4HCINNMtpp)
   Trans 4 Hydroxycinnamate [periplasm] ⇌ Trans 4 Hydroxycinnamate [cytosol]

92. D Tartrate facilitated transport periplasm (TARTRDtpp)
   D-tartrate [periplasm] ⇌ D-tartrate [cytosol]

93. Urea transport via facilitate diffusion (periplasm) (UREAtpp)
   Urea [periplasm] ⇌ Urea [cytosol]

94. Uridine transport in via proton symport (periplasm) (URIt2pp)
   H+ [periplasm] + Uridine [periplasm] ⇌ H+ [cytosol] + Uridine [cytosol]

95. L-valine transport via ABC system (periplasm) (VALabcpp)
   ATP [cytosol] + H2O [cytosol] + L-Valine [periplasm] → ADP [cytosol] + H+ [cytosol] + Phosphate [cytosol] + L-Valine [cytosol]
   Genes: (WP_065271437.1 and WP_065271438.1 and WP_065273588.1 and WP_082996035.1) or (WP_065270840.1 and WP_065271496.1 and WP_065272843.1 and WP_065272844.1 and WP_082995958.1)

96. Vanillinproton symport transport (VNLNpp)
   H+ [periplasm] + Vanillin [periplasm] ⇌ H+ [cytosol] + Vanillin [cytosol]

97. L-arginine transport via ABC system (periplasm) (ARGabcpp), EC 3.6.3.21
   ATP [cytosol] + H2O [cytosol] + L-Arginine [periplasm] → ADP [cytosol] + L-Arginine [cytosol] + H+ [cytosol] + Phosphate [cytosol]
   Genes: (WP_065272819.1 and WP_065273706.1) or (WP_065271437.1 and WP_065271438.1 and WP_065273588.1 and WP_082996035.1)

98. L-arginine transport out via proton antiport (cytoplasm to periplasm) (ARGt3pp)
   L-Arginine [cytosol] + H+ [periplasm] → H+ [cytosol] + L-Arginine [periplasm]
   Genes: WP_065270766.1

99. Arsenate reversible transport via symport (periplasm) (ASO4rt2rpp)
   H+ [periplasm] + Arsenate [periplasm] ⇌ Arsenate [cytosol] + H+ [cytosol]

100. Arsenate transporter via sodium antiport (periplasm) (ASO4t4pp)
   Arsenate [cytosol] + Sodium [periplasm] → Sodium [cytosol] + Arsenate [periplasm]
   Genes: WP_065270956.1

101. D-arabinose transport via proton symport (periplasm) (DARBt2rpp)
   H+ [periplasm] + D Arabinose [periplasm] → H+ [cytosol] + D Arabinose [cytosol]

102. D-arabinose transport via proton antiport (periplasm) (DARBt3ipp)
   H+ [periplasm] + D Arabinose [cytosol] → H+ [cytosol] + D Arabinose [periplasm]
   Genes: WP_082996050.1

103. Glutathione export via ABC system (cytoplasm to periplasm) (GTHRDabc2pp)
   ATP [cytosol] + Reduced glutathione [cytosol] + H2O [cytosol] → ADP [cytosol] + H+ [cytosol] + Phosphate [cytosol] + Reduced glutathione [periplasm]

104. Reduced glutathione via ABC system (periplasm) (GTHRDabcpp)
   ATP [cytosol] + H2O [cytosol] + Reduced glutathione [periplasm] → ADP [cytosol] + Reduced glutathione [cytosol] + H+ [cytosol] + Phosphate [cytosol]
   Genes: WP_065271724.1 and WP_065271934.1 and WP_065272427.1 and WP_065273095.1

105. Indole transport via proton symport, irreversible (periplasm) (INDOLEt2pp)
   H+ [cytosol] + Indole [cytosol] → H+ [periplasm] + Indole [periplasm]
   Genes: WP_065270478.1 or WP_065272462.1 or (WP_065270479.1 and WP_065271177.1)

106. Indole transport via proton symport, reversible (periplasm) (INDOLEt2rpp)
   H+ [periplasm] + Indole [periplasm] ⇌ H+ [cytosol] + Indole [cytosol]

107. L-lysine transport via ABC system (periplasm) (LYSabcpp), EC 3.6.3.21
   ATP [cytosol] + H2O [cytosol] + L-Lysine [periplasm] → ADP [cytosol] + H+ [cytosol] + L-Lysine [cytosol] + Phosphate [cytosol]
   Genes: WP_065272819.1 and WP_065273706.1

108. L-lysine transport out via proton antiport (cytoplasm to periplasm) (LYSt3pp)
   L-Lysine [cytosol] + H+ [periplasm] → H+ [cytosol] + L-Lysine [periplasm]
   Genes: WP_065270766.1 or WP_065272460.1

109. L-threonine transport via ABC system (periplasm) (THRabcpp)
   ATP [cytosol] + H2O [cytosol] + L-Threonine [periplasm] → ADP [cytosol] + H+ [cytosol] + Phosphate [cytosol] + L-Threonine [cytosol]
   Genes: WP_065270840.1 and WP_065271496.1 and WP_065272843.1 and WP_065272844.1 and WP_082995958.1

110. L-threonine efflux transport via proton antiport (periplasm) (THRt2pp)
   L-Threonine [cytosol] + H+ [periplasm] → H+ [cytosol] + L-Threonine [periplasm]
   Genes: WP_065272996.1

Genes: WP_065270514.1, WP_065270506.1, WP_065272363.1, WP_065270359.1, WP_065270360.1, WP_065271934.1, WP_065272429.1, WP_065272430.1, WP_065272427.1, WP_065270361.1, WP_065271240.1, WP_065271241.1, WP_065271756.1, WP_065271933.1, WP_065271931.1, WP_065272819.1, WP_065273706.1, WP_065271437.1, WP_065271438.1, WP_065273588.1, WP_082996035.1, WP_065270766.1, WP_065270956.1, WP_065271335.1, WP_065273256.1, WP_082996050.1, WP_065271223.1, WP_065271591.1, WP_065271592.1, WP_082996040.1, WP_065271593.1, WP_065272826.1, WP_065272827.1, WP_065272828.1, WP_065273755.1, WP_065273313.1, WP_065271724.1, WP_065273095.1, WP_065270692.1, WP_065273507.1, WP_082995986.1, WP_065270267.1, WP_065270268.1, WP_065270269.1, WP_065270270.1, WP_082995958.1, WP_065270840.1, WP_065271496.1, WP_065272843.1, WP_065272844.1, WP_065270478.1, WP_065272462.1, WP_065270479.1, WP_065271177.1, WP_065270810.1, WP_065270886.1, WP_065272062.1, WP_065270547.1, WP_065271784.1, WP_065272460.1, WP_065271713.1, WP_065272776.1, WP_065272440.1, WP_065272442.1, WP_065270949.1, WP_065271603.1, WP_065272161.1, WP_065271160.1, WP_065273560.1, WP_065273616.1, WP_082996013.1, WP_065272157.1, WP_065272158.1, WP_065272159.1, WP_065273664.1, WP_065272160.1, WP_065272162.1, WP_065272163.1, WP_065272164.1, WP_065271664.1, WP_065272996.1